Metabolic pathways - Olleya aquimaris (part 4 of 6)
KEGG pathway oaq01100
Organism: Olleya aquimaris (Prokaryotes > Bacteria > Bacteroidota > Olleya)
Genes are placed on KEGG's reference pathway by orthology. The organism may not use every step.

[C5 isoprenoid biosynthesis, mevalonate pathway (module M00095, partly present)]
Step 1: Acetyl-CoA <=> Acetoacetyl-CoA. 2 Acetyl-CoA <=> CoA + Acetoacetyl-CoA (R00238, EC 2.3.1.16, 2.3.1.9). Catalysed by acetyl-CoA C-acetyltransferase: DZC78_00870; acetyl-CoA acyltransferase: DZC78_05275.
Step 2: Acetoacetyl-CoA + Acetyl-CoA <=> (S)-3-Hydroxy-3-methylglutaryl-CoA. Reaction R01978. No gene is listed for this step.
Step 3: (S)-3-Hydroxy-3-methylglutaryl-CoA <=> (R)-Mevalonate. Reaction R02082. No gene is listed for this step.
Step 4: (R)-Mevalonate <=> (R)-5-Phosphomevalonate. ATP + (R)-Mevalonate <=> ADP + (R)-5-Phosphomevalonate (R02245, EC 2.7.1.36). Catalysed by mevalonate kinase: DZC78_12985.
Step 5: (R)-5-Phosphomevalonate <=> (R)-5-Diphosphomevalonate. Reaction R03245. No gene is listed for this step.
Step 6: (R)-5-Diphosphomevalonate <=> Isopentenyl diphosphate. ATP + (R)-5-Diphosphomevalonate <=> ADP + Orthophosphate + Isopentenyl diphosphate + CO2 (R01121, EC 4.1.1.33). Catalysed by diphosphomevalonate decarboxylase: DZC78_12980.
Step 7: Isopentenyl diphosphate <=> Dimethylallyl diphosphate (R01123, EC 5.3.3.2). Catalysed by isopentenyl-diphosphate Delta-isomerase: DZC78_03530, DZC78_14210.

[Assimilatory sulfate reduction, sulfate => H2S (module M00176, partly present)]
Step 1: Sulfate <=> Adenylyl sulfate. ATP + Sulfate <=> Diphosphate + Adenylyl sulfate (R00529, EC 2.7.7.4). Catalysed by sulfate adenylyltransferase subunit 1: DZC78_12770; sulfate adenylyltransferase subunit 2: cysD (DZC78_12765).
Step 2: Adenylyl sulfate <=> 3'-Phosphoadenylyl sulfate. Reaction R00509. No gene is listed for this step.
Step 3: 3'-Phosphoadenylyl sulfate <=> Sulfite. Thioredoxin + 3'-Phosphoadenylyl sulfate <=> Thioredoxin disulfide + Sulfite + Adenosine 3',5'-bisphosphate (R02021, EC 1.8.4.8). Catalysed by phosphoadenosine phosphosulfate reductase: DZC78_12760.
Step 4: Sulfite <=> Hydrogen sulfide. Hydrogen sulfide + 3 NADP+ + 3 H2O <=> Sulfite + 3 NADPH + 3 H+ (R00858, EC 1.8.1.2). Catalysed by sulfite reductase (NADPH) flavoprotein alpha-component: DZC78_09295. Alternatively: Hydrogen sulfide + 6 Oxidized ferredoxin + 3 H2O <=> Sulfite + 6 Reduced ferredoxin + 6 H+ (R00859, EC 1.8.7.1). Catalysed by sulfite reductase (ferredoxin): DZC78_12775.

[Semi-phosphorylative Entner-Doudoroff pathway, gluconate => glycerate-3P (module M00308, partly present)]
Step 1: D-Gluconic acid <=> 2-Dehydro-3-deoxy-D-gluconate. Reaction R01538. No gene is listed for this step.
Step 2: 2-Dehydro-3-deoxy-D-gluconate <=> 2-Dehydro-3-deoxy-6-phospho-D-gluconate. ATP + 2-Dehydro-3-deoxy-D-gluconate <=> ADP + 2-Dehydro-3-deoxy-6-phospho-D-gluconate (R01541, EC 2.7.1.45). Catalysed by 2-dehydro-3-deoxygluconokinase: DZC78_07795, DZC78_07805.
Step 3: 2-Dehydro-3-deoxy-6-phospho-D-gluconate <=> D-Glyceraldehyde 3-phosphate + Pyruvate (R05605, EC 4.1.2.14). Catalysed by 2-dehydro-3-deoxyphosphogluconate aldolase / (4S)-4-hydroxy-2-oxoglutarate aldolase: DZC78_07790.
Step 4: D-Glyceraldehyde 3-phosphate <=> 3-Phospho-D-glyceroyl phosphate. Reaction R01061 (gap, DZC78_15760), as in step 5 of module M00003.
Step 5: 3-Phospho-D-glyceroyl phosphate <=> 3-Phospho-D-glycerate. Reaction R01512 (pgk), as in step 4 of module M00003.

[UDP-MurNAc biosynthesis, Fru-6P => UDP-MurNAc (module M00995, partly present)]
Step 1: D-Fructose 6-phosphate <=> D-Glucosamine 6-phosphate. L-Glutamine + D-Fructose 6-phosphate <=> L-Glutamate + D-Glucosamine 6-phosphate (R00768, EC 2.6.1.16). Catalysed by glutamine---fructose-6-phosphate transaminase (isomerizing): glmS (DZC78_09090).
Step 2: D-Glucosamine 6-phosphate <=> alpha-D-Glucosamine 1-phosphate. Reaction R02060. No gene is listed for this step.
Step 3: alpha-D-Glucosamine 1-phosphate <=> N-Acetyl-alpha-D-glucosamine 1-phosphate. Reaction R05332. No gene is listed for this step.
Step 4: N-Acetyl-alpha-D-glucosamine 1-phosphate <=> UDP-N-acetyl-alpha-D-glucosamine. Reaction R00416. No gene is listed for this step.
Step 5: UDP-N-acetyl-alpha-D-glucosamine <=> UDP-N-acetyl-3-(1-carboxyvinyl)-D-glucosamine. Phosphoenolpyruvate + UDP-N-acetyl-alpha-D-glucosamine <=> UDP-N-acetyl-3-(1-carboxyvinyl)-D-glucosamine + Orthophosphate (R00660, EC 2.5.1.7). Catalysed by UDP-N-acetylglucosamine 1-carboxyvinyltransferase: murA (DZC78_15605).
Step 6: UDP-N-acetyl-3-(1-carboxyvinyl)-D-glucosamine <=> UDP-N-acetylmuramate. UDP-N-acetylmuramate + NAD+ <=> UDP-N-acetyl-3-(1-carboxyvinyl)-D-glucosamine + NADH + H+ (R03191, EC 1.3.1.98). Catalysed by UDP-N-acetylmuramate dehydrogenase: DZC78_13510. Alternatively: UDP-N-acetylmuramate + NADP+ <=> UDP-N-acetyl-3-(1-carboxyvinyl)-D-glucosamine + NADPH + H+ (R03192, EC 1.3.1.98). Catalysed by UDP-N-acetylmuramate dehydrogenase: DZC78_13510.

[Phenylalanine biosynthesis, chorismate => phenylpyruvate => phenylalanine (module M00024, partly present)]
Step 1: Chorismate <=> Prephenate (R01715, EC 5.4.99.5). Catalysed by chorismate mutase: DZC78_12835.
Step 2: Prephenate <=> Phenylpyruvate. Prephenate <=> Phenylpyruvate + H2O + CO2 (R01373, EC 4.2.1.51). Catalysed by prephenate dehydratase: DZC78_12820.
Step 3: Phenylpyruvate <=> L-Phenylalanine. L-Phenylalanine + 2-Oxoglutarate <=> Phenylpyruvate + L-Glutamate (R00694, EC 2.6.1.1, 2.6.1.9). Catalysed by aspartate aminotransferase: DZC78_12690, DZC78_13515; histidinol-phosphate aminotransferase: hisC.

[Methionine degradation (module M00035, partly present)]
Step 1: L-Methionine <=> S-Adenosyl-L-methionine. Orthophosphate + Diphosphate + S-Adenosyl-L-methionine <=> ATP + L-Methionine + H2O (R00177, EC 2.5.1.6). Catalysed by S-adenosylmethionine synthetase: DZC78_12705.
Step 2: S-Adenosyl-L-methionine <=> S-Adenosyl-L-homocysteine. Reaction R04858. No gene is listed for this step.
Step 3: S-Adenosyl-L-homocysteine <=> L-Homocysteine. S-Adenosyl-L-homocysteine + H2O <=> Adenosine + L-Homocysteine (R00192, EC 3.13.2.1). Catalysed by adenosylhomocysteinase: DZC78_11625.
Step 4: L-Serine + L-Homocysteine <=> L-Cystathionine. Reaction R01290 (DZC78_02970, DZC78_14050), as in step 1 of module M00338.

[Polyamine biosynthesis, arginine => agmatine => putrescine => spermidine (module M00133, partly present)]
Step 1: L-Arginine <=> Agmatine. L-Arginine <=> Agmatine + CO2 (R00566, EC 4.1.1.19). Catalysed by arginine decarboxylase: DZC78_12905.
Step 2: Agmatine <=> Putrescine. Reaction R01157. No gene is listed for this step.
Step 3: New starting compound: S-Adenosyl-L-methionine <=> S-Adenosylmethioninamine. S-Adenosyl-L-methionine + H+ <=> S-Adenosylmethioninamine + CO2 (R00178, EC 4.1.1.50). Catalysed by S-adenosylmethionine decarboxylase: speD (DZC78_03255).
Step 4: S-Adenosylmethioninamine + Putrescine <=> Spermidine. S-Adenosylmethioninamine + Putrescine <=> 5'-Methylthioadenosine + Spermidine (R01920, EC 2.5.1.16). Catalysed by spermidine synthase: DZC78_03275.

[C1-unit interconversion, prokaryotes (module M00140, partly present)]
Step 1: Tetrahydrofolate <=> 5,10-Methylenetetrahydrofolate. 5,10-Methylenetetrahydrofolate + Glycine + H2O <=> Tetrahydrofolate + L-Serine (R00945, EC 2.1.2.1). Catalysed by glycine hydroxymethyltransferase: DZC78_00415.
Step 2: 5,10-Methylenetetrahydrofolate <=> 5,10-Methenyltetrahydrofolate. 5,10-Methylenetetrahydrofolate + NADP+ <=> 5,10-Methenyltetrahydrofolate + NADPH (R01220, EC 1.5.1.5). Catalysed by methylenetetrahydrofolate dehydrogenase (NADP+) / methenyltetrahydrofolate cyclohydrolase: DZC78_06735.
Step 3: 5,10-Methenyltetrahydrofolate <=> 10-Formyltetrahydrofolate. 5,10-Methenyltetrahydrofolate + H2O <=> 10-Formyltetrahydrofolate + H+ (R01655, EC 3.5.4.9). Catalysed by methylenetetrahydrofolate dehydrogenase (NADP+) / methenyltetrahydrofolate cyclohydrolase: DZC78_06735.
Step 4: 10-Formyltetrahydrofolate <=> Tetrahydrofolate. Reaction R00943. No gene is listed for this step.

[Propanoyl-CoA metabolism, propanoyl-CoA => succinyl-CoA (module M00741, partly present)]
Step 1: Propanoyl-CoA <=> (S)-Methylmalonyl-CoA. ATP + Propanoyl-CoA + HCO3- <=> ADP + Orthophosphate + (S)-Methylmalonyl-CoA (R01859, EC 6.4.1.3). Catalysed by propionyl-CoA carboxylase beta subunit: DZC78_03550.
Step 2: (S)-Methylmalonyl-CoA <=> (R)-Methylmalonyl-CoA. (R)-Methylmalonyl-CoA <=> (S)-Methylmalonyl-CoA (R02765, EC 5.1.99.1). Catalysed by methylmalonyl-CoA/ethylmalonyl-CoA epimerase: mce (DZC78_09925).
Step 3: (R)-Methylmalonyl-CoA <=> Succinyl-CoA (R00833, EC 5.4.99.2). Catalysed by methylmalonyl-CoA mutase: DZC78_05840, DZC78_05855.

[Isoleucine biosynthesis, pyruvate => 2-oxobutanoate (module M00535, partly present)]
Step 1: Pyruvate <=> (R)-2-Methylmalate. Reaction R07399. No gene is listed for this step.
Step 2: (R)-2-Methylmalate <=> 2-Methylmaleate. (R)-2-Methylmalate <=> 2-Methylmaleate + H2O (R03896, EC 4.2.1.35). Catalysed by 3-isopropylmalate/(R)-2-methylmalate dehydratase large subunit: leuC; 3-isopropylmalate/(R)-2-methylmalate dehydratase small subunit: leuD.
Step 3: 2-Methylmaleate <=> D-erythro-3-Methylmalate. 2-Methylmaleate + H2O <=> D-erythro-3-Methylmalate (R03898, EC 4.2.1.35). Catalysed by 3-isopropylmalate/(R)-2-methylmalate dehydratase large subunit: leuC; 3-isopropylmalate/(R)-2-methylmalate dehydratase small subunit: leuD.
Step 4: D-erythro-3-Methylmalate <=> 2-Oxobutanoate. 2-Oxobutanoate + CO2 + NADH + H+ <=> D-erythro-3-Methylmalate + NAD+ (R00994, EC 1.1.1.85). Catalysed by 3-isopropylmalate dehydrogenase: leuB.

[Guanine ribonucleotide degradation, GMP => Urate (module M00959, partly present)]
Step 1: GMP <=> Guanosine. GMP + H2O <=> Guanosine + Orthophosphate (R01227, EC 3.1.3.5). Catalysed by 5'-nucleotidase: DZC78_00075; 5'/3'-nucleotidase: surE (DZC78_12460).
Step 2: Guanosine <=> Guanine. Guanosine + Orthophosphate <=> Guanine + alpha-D-Ribose 1-phosphate (R02147, EC 2.4.2.1). Catalysed by purine-nucleoside phosphorylase: DZC78_12315; purine-nucleoside phosphorylase: deoD (DZC78_00345).
Step 3: Guanine <=> Xanthine. Guanine + H2O <=> Xanthine + Ammonia (R01676, EC 3.5.4.3). Catalysed by guanine deaminase: DZC78_12370.
Step 4: Xanthine <=> Urate. Reaction R02103 or R02107. No gene is listed for this step.

[Thiamine salvage pathway, HMP/HET => TMP (module M00899, partly present)]
Step 1: 5-(2-Hydroxyethyl)-4-methylthiazole <=> 4-Methyl-5-(2-phosphooxyethyl)thiazole. Reaction R04448. No gene is listed for this step.
Step 2: New starting compound: 4-Amino-5-hydroxymethyl-2-methylpyrimidine <=> 4-Amino-2-methyl-5-(phosphooxymethyl)pyrimidine. ATP + 4-Amino-5-hydroxymethyl-2-methylpyrimidine <=> ADP + 4-Amino-2-methyl-5-(phosphooxymethyl)pyrimidine (R03471, EC 2.7.1.49). Catalysed by hydroxymethylpyrimidine/phosphomethylpyrimidine kinase: thiD.
Step 3: 4-Amino-2-methyl-5-(phosphooxymethyl)pyrimidine <=> 4-Amino-5-hydroxymethyl-2-methylpyrimidine diphosphate. Reaction R04509 (thiD), as in step 7 of module M00127.
Step 4: 4-Amino-5-hydroxymethyl-2-methylpyrimidine diphosphate + 4-Methyl-5-(2-phosphooxyethyl)thiazole <=> Thiamin monophosphate. 4-Amino-5-hydroxymethyl-2-methylpyrimidine diphosphate + 4-Methyl-5-(2-phosphooxyethyl)thiazole <=> Diphosphate + Thiamin monophosphate (R03223, EC 2.5.1.3). Catalysed by thiamine-phosphate pyrophosphorylase: DZC78_02735, thiE, DZC78_02820.

[CMP-Neu5Ac biosynthesis, bacteria, UDP-GlcNAc => CMP-Neu5Ac (module M00922, partly present)]
Step 1: UDP-N-acetyl-alpha-D-glucosamine <=> N-Acetyl-D-mannosamine. UDP-N-acetyl-alpha-D-glucosamine + H2O <=> N-Acetyl-D-mannosamine + UDP (R00414, EC 3.2.1.183). Catalysed by UDP-N-acetylglucosamine 2-epimerase (hydrolysing): neuC (DZC78_14810).
Step 2: N-Acetyl-D-mannosamine <=> N-Acetylneuraminate. N-Acetylneuraminate + Orthophosphate <=> N-Acetyl-D-mannosamine + Phosphoenolpyruvate + H2O (R01804, EC 2.5.1.56). Catalysed by N-acetylneuraminate synthase: DZC78_14805.
Step 3: N-Acetylneuraminate <=> CMP-N-acetylneuraminate. Reaction R01117. No gene is listed for this step.

[Lutein biosynthesis, plants, lycopene => lutein (module M01040, partly present)]
Step 1: Lycopene <=> delta-Carotene. Reaction R06963. No gene is listed for this step.
Step 2: delta-Carotene <=> alpha-Carotene (R06962, EC 5.5.1.19). Catalysed by lycopene beta-cyclase: DZC78_15165.
Step 3: alpha-Carotene <=> Zeinoxanthin. alpha-Carotene + 2 Reduced ferredoxin + H+ + Oxygen <=> Zeinoxanthin + 2 Oxidized ferredoxin + H2O (R07530, EC 1.14.15.24). Catalysed by beta-carotene 3-hydroxylase: DZC78_15170.
Step 4: Zeinoxanthin <=> Lutein. Reaction R07531. No gene is listed for this step.

[Further reactions]
- (S)-3-Hydroxyhexadecanoyl-CoA <=> 3-Oxopalmitoyl-CoA. (S)-3-Hydroxyhexadecanoyl-CoA + NAD+ <=> 3-Oxopalmitoyl-CoA + NADH + H+ (R04737, EC 1.1.1.35). Catalysed by 3-hydroxyacyl-CoA dehydrogenase: DZC78_05270.
- 3-Oxopalmitoyl-CoA <=> Tetradecanoyl-CoA + Acetyl-CoA. Tetradecanoyl-CoA + Acetyl-CoA <=> CoA + 3-Oxopalmitoyl-CoA (R03991, EC 2.3.1.16). Catalysed by acetyl-CoA acyltransferase: DZC78_05275.
- (S)-3-Hydroxytetradecanoyl-CoA <=> 3-Oxotetradecanoyl-CoA. (S)-3-Hydroxytetradecanoyl-CoA + NAD+ <=> 3-Oxotetradecanoyl-CoA + NADH (R04739, EC 1.1.1.35). Catalysed by 3-hydroxyacyl-CoA dehydrogenase: DZC78_05270.
- 3-Oxotetradecanoyl-CoA <=> Lauroyl-CoA + Acetyl-CoA. Lauroyl-CoA + Acetyl-CoA <=> CoA + 3-Oxotetradecanoyl-CoA (R03858, EC 2.3.1.16). Catalysed by acetyl-CoA acyltransferase: DZC78_05275.
- (S)-3-Hydroxydodecanoyl-CoA <=> 3-Oxododecanoyl-CoA. (S)-3-Hydroxydodecanoyl-CoA + NAD+ <=> 3-Oxododecanoyl-CoA + NADH + H+ (R04741, EC 1.1.1.35). Catalysed by 3-hydroxyacyl-CoA dehydrogenase: DZC78_05270.
- 3-Oxododecanoyl-CoA <=> Decanoyl-CoA + Acetyl-CoA. Decanoyl-CoA + Acetyl-CoA <=> CoA + 3-Oxododecanoyl-CoA (R04742, EC 2.3.1.16). Catalysed by acetyl-CoA acyltransferase: DZC78_05275.
- (S)-Hydroxydecanoyl-CoA <=> 3-Oxodecanoyl-CoA. (S)-Hydroxydecanoyl-CoA + NAD+ <=> 3-Oxodecanoyl-CoA + NADH + H+ (R04743, EC 1.1.1.35). Catalysed by 3-hydroxyacyl-CoA dehydrogenase: DZC78_05270.
- 3-Oxodecanoyl-CoA <=> Octanoyl-CoA + Acetyl-CoA. Octanoyl-CoA + Acetyl-CoA <=> CoA + 3-Oxodecanoyl-CoA (R03778, EC 2.3.1.16). Catalysed by acetyl-CoA acyltransferase: DZC78_05275.
- (S)-3-Hydroxyoctanoyl-CoA <=> 3-Oxooctanoyl-CoA. (S)-3-Hydroxyoctanoyl-CoA + NAD+ <=> 3-Oxooctanoyl-CoA + NADH + H+ (R04745, EC 1.1.1.35). Catalysed by 3-hydroxyacyl-CoA dehydrogenase: DZC78_05270.
- 3-Oxooctanoyl-CoA <=> Hexanoyl-CoA + Acetyl-CoA. Hexanoyl-CoA + Acetyl-CoA <=> CoA + 3-Oxooctanoyl-CoA (R04747, EC 2.3.1.16). Catalysed by acetyl-CoA acyltransferase: DZC78_05275.
- (S)-Hydroxyhexanoyl-CoA <=> 3-Oxohexanoyl-CoA. (S)-Hydroxyhexanoyl-CoA + NAD+ <=> 3-Oxohexanoyl-CoA + NADH + H+ (R04748, EC 1.1.1.35). Catalysed by 3-hydroxyacyl-CoA dehydrogenase: DZC78_05270.
- 3-Oxohexanoyl-CoA <=> Butanoyl-CoA + Acetyl-CoA. Acetyl-CoA + Butanoyl-CoA <=> CoA + 3-Oxohexanoyl-CoA (R01177, EC 2.3.1.16, 2.3.1.9). Catalysed by acetyl-CoA C-acetyltransferase: DZC78_00870; acetyl-CoA acyltransferase: DZC78_05275.
- Crotonoyl-CoA <=> (S)-3-Hydroxybutanoyl-CoA. (S)-3-Hydroxybutanoyl-CoA <=> Crotonoyl-CoA + H2O (R03026, EC 4.2.1.150). Catalysed by short-chain-enoyl-CoA hydratase: DZC78_10905.
- (S)-3-Hydroxybutanoyl-CoA <=> Acetoacetyl-CoA. (S)-3-Hydroxybutanoyl-CoA + NAD+ <=> Acetoacetyl-CoA + NADH + H+ (R01975, EC 1.1.1.35). Catalysed by 3-hydroxyacyl-CoA dehydrogenase: DZC78_05270.
- 2-Hydroxymuconate semialdehyde <=> 2-Hydroxymuconate. 2-Hydroxymuconate semialdehyde + NAD+ + H2O <=> 2-Hydroxymuconate + NADH + H+ (R02762, EC 1.2.1.85). Catalysed by aminomuconate-semialdehyde/2-hydroxymuconate-6-semialdehyde dehydrogenase: DZC78_13415.
- 2-Hydroxy-5-methyl-cis,cis-muconic semialdehyde <=> 2-Hydroxy-5-methyl-cis,cis-muconate. 2-Hydroxy-5-methyl-cis,cis-muconic semialdehyde + NAD+ + H2O <=> 2-Hydroxy-5-methyl-cis,cis-muconate + NADH + H+ (R05353, EC 1.2.1.85). Catalysed by aminomuconate-semialdehyde/2-hydroxymuconate-6-semialdehyde dehydrogenase: DZC78_13415.
- 3-Oxo-OPC8-CoA <=> OPC6-CoA. OPC6-CoA + Acetyl-CoA <=> CoA + 3-Oxo-OPC8-CoA (R07891, EC 2.3.1.16). Catalysed by acetyl-CoA acyltransferase: DZC78_05275.
- 3-Oxo-OPC6-CoA <=> OPC4-CoA. OPC4-CoA + Acetyl-CoA <=> CoA + 3-Oxo-OPC6-CoA (R07895, EC 2.3.1.16). Catalysed by acetyl-CoA acyltransferase: DZC78_05275.
- 3-Oxo-OPC4-CoA <=> (+)-7-Isojasmonic acid CoA. (+)-7-Isojasmonic acid CoA + Acetyl-CoA <=> CoA + 3-Oxo-OPC4-CoA (R07899, EC 2.3.1.16). Catalysed by acetyl-CoA acyltransferase: DZC78_05275.
- (2S)-Ethylmalonyl-CoA <=> (2R)-Ethylmalonyl-CoA (R09979, EC 5.1.99.1). Catalysed by methylmalonyl-CoA/ethylmalonyl-CoA epimerase: mce.
- 2-Oxoglutarate <=> L-Glutamate. L-Glutamate + NADP+ + H2O <=> 2-Oxoglutarate + Ammonia + NADPH + H+ (R00248, EC 1.4.1.13, 1.4.1.4). Catalysed by glutamate dehydrogenase (NADP+): DZC78_09205; glutamate synthase (NADPH) large chain: DZC78_09835; glutamate synthase (NADPH) small chain: DZC78_09840.
- D-Erythrose 4-phosphate + Glycerone phosphate <=> Sedoheptulose 1,7-bisphosphate. Sedoheptulose 1,7-bisphosphate <=> Glycerone phosphate + D-Erythrose 4-phosphate (R01829, EC 4.1.2.13). Catalysed by fructose-bisphosphate aldolase, class II: DZC78_12645.
- 5-Oxopentanoate <=> Glutarate. 5-Oxopentanoate + NAD+ + H2O <=> Glutarate + NADH + H+ (R02401, EC 1.2.1.20). Catalysed by succinate-semialdehyde dehydrogenase / glutarate-semialdehyde dehydrogenase: DZC78_01965, DZC78_05820.
- Glutaryl-CoA <=> Crotonoyl-CoA. Glutaryl-CoA + Electron-transferring flavoprotein <=> Crotonoyl-CoA + Reduced electron-transferring flavoprotein + CO2 (R02488, EC 1.3.8.6). Catalysed by glutaryl-CoA dehydrogenase: DZC78_08695.
- L-2-Aminoadipate 6-semialdehyde <=> L-2-Aminoadipate (R13037). Catalysed by L-aminoadipate-semialdehyde dehydrogenase: DZC78_09465.
- D-Glycerate <=> 2-Phospho-D-glycerate. D-Glycerate + ATP <=> 2-Phospho-D-glycerate + ADP (R08572, EC 2.7.1.165). Catalysed by glycerate 2-kinase: DZC78_13825.
- alpha-D-Glucose 6-phosphate <=> beta-D-Glucose 6-phosphate (R02739, EC 5.3.1.9). Catalysed by glucose-6-phosphate isomerase: DZC78_08970.
- Uridine <=> alpha-D-Ribose 1-phosphate. Uridine + Orthophosphate <=> Uracil + alpha-D-Ribose 1-phosphate (R01876, EC 2.4.2.3). Catalysed by uridine phosphorylase: DZC78_02430.
- 2-Methoxy-6-all-trans-polyprenyl-1,4-benzoquinol <=> 5-Methoxy-2-methyl-3-(all-trans-polyprenyl)benzene-1,4-diol. S-Adenosyl-L-methionine + 2-Methoxy-6-all-trans-polyprenyl-1,4-benzoquinol <=> S-Adenosyl-L-homocysteine + 5-Methoxy-2-methyl-3-(all-trans-polyprenyl)benzene-1,4-diol (R09737, EC 2.1.1.201). Catalysed by demethylmenaquinone methyltransferase / 2-methoxy-6-polyprenyl-1,4-benzoquinol methylase: ubiE.
- D-Glucuronate <=> L-Gulonate. L-Gulonate + NADP+ <=> D-Glucuronate + NADPH + H+ (R01481, EC 1.1.1.2). Catalysed by alcohol dehydrogenase (NADP+): DZC78_04365.
- Cob(II)yrinate a,c diamide <=> Adenosyl cobyrinate a,c diamide. 2 ATP + 2 Cob(II)yrinate a,c diamide + [Reduced NADPH---hemoprotein reductase] <=> 2 Triphosphate + 2 Adenosyl cobyrinate a,c diamide + [Oxidized NADPH---hemoprotein reductase] (R12184, EC 2.5.1.17). Catalysed by cob(I)alamin adenosyltransferase: DZC78_14705.
- 2-Hydroxy-6-ketononatrienedioate <=> 2-Hydroxy-2,4-pentadienoate. 2-Hydroxy-6-ketononatrienedioate + H2O <=> 2-Hydroxy-2,4-pentadienoate + Fumarate (R06789, EC 3.7.1.14). Catalysed by 2-hydroxy-6-oxonona-2,4-dienedioate hydrolase: DZC78_12480.
- Phenylacetyl-CoA <=> 2-(1,2-Epoxy-1,2-dihydrophenyl)acetyl-CoA. Phenylacetyl-CoA + Oxygen + NADPH + H+ <=> 2-(1,2-Epoxy-1,2-dihydrophenyl)acetyl-CoA + H2O + NADP+ (R09838, EC 1.14.13.149). Catalysed by ring-1,2-phenylacetyl-CoA epoxidase subunit PaaE: DZC78_10570.
- (3S)-3-Hydroxyadipyl-CoA <=> 3-Oxoadipyl-CoA. (3S)-3-Hydroxyadipyl-CoA + NAD+ <=> 3-Oxoadipyl-CoA + NADH + H+ (R06941, EC 1.1.1.157). Catalysed by 3-hydroxybutyryl-CoA dehydrogenase: DZC78_00185.
- 3-Oxoadipyl-CoA <=> Succinyl-CoA. Succinyl-CoA + Acetyl-CoA <=> CoA + 3-Oxoadipyl-CoA (R00829, EC 2.3.1.16). Catalysed by acetyl-CoA acyltransferase: DZC78_05275.
- Coproporphyrin III <=> Fe-coproporphyrin III. Fe-coproporphyrin III + 2 H+ <=> Coproporphyrin III + Fe2+ (R11329, EC 4.99.1.9). Catalysed by protoporphyrin/coproporphyrin ferrochelatase: DZC78_10880.
- L-Leucine <=> 4-Methyl-2-oxopentanoate. L-Leucine + 2-Oxoglutarate <=> 4-Methyl-2-oxopentanoate + L-Glutamate (R01090, EC 2.6.1.42). Catalysed by branched-chain amino acid aminotransferase: DZC78_06195, DZC78_15565.
- 4-Methyl-2-oxopentanoate + Thiamin diphosphate <=> 3-Methyl-1-hydroxybutyl-ThPP + CO2 (R07601, EC 1.2.4.4). Catalysed by 2-oxoisovalerate dehydrogenase E1 component: DZC78_02450.
- 3-Methyl-1-hydroxybutyl-ThPP + Enzyme N6-(lipoyl)lysine <=> [Dihydrolipoyllysine-residue (2-methylpropanoyl)transferase] S-(3-methylbutanoyl)dihydrolipoyllysine + Thiamin diphosphate (R07602, EC 1.2.4.4). Catalysed by 2-oxoisovalerate dehydrogenase E1 component: DZC78_02450.
- 3-Methylcrotonyl-CoA <=> 3-Methylglutaconyl-CoA. ATP + 3-Methylcrotonyl-CoA + HCO3- <=> ADP + Orthophosphate + 3-Methylglutaconyl-CoA (R04138, EC 6.4.1.4). Catalysed by 3-methylcrotonyl-CoA carboxylase beta subunit: DZC78_03130.
- (S)-3-Hydroxy-3-methylglutaryl-CoA <=> Acetoacetate. (S)-3-Hydroxy-3-methylglutaryl-CoA <=> Acetyl-CoA + Acetoacetate (R01360, EC 4.1.3.4). Catalysed by hydroxymethylglutaryl-CoA lyase: DZC78_15030.
- D-Glyceraldehyde 3-phosphate + Pyruvate <=> 1-Deoxy-D-xylulose 5-phosphate. Pyruvate + D-Glyceraldehyde 3-phosphate <=> 1-Deoxy-D-xylulose 5-phosphate + CO2 (R05636, EC 2.2.1.7). Catalysed by 1-deoxy-D-xylulose-5-phosphate synthase: dxs (DZC78_12025).
- Oxaloacetate <=> L-Aspartate. L-Aspartate + 2-Oxoglutarate <=> Oxaloacetate + L-Glutamate (R00355, EC 2.6.1.1). Catalysed by aspartate aminotransferase: DZC78_12690, DZC78_13515.
- Anthraniloyl-CoA <=> 2-Methylquinolin-4-ol. Anthraniloyl-CoA + 2 Malonyl-CoA <=> 2-Methylquinolin-4-ol + 3 CO2 + 3 CoA (R12049, EC 2.3.1.-). Catalysed by acyl carrier protein: DZC78_09530.
- Indoleglycerol phosphate <=> Indole. Indoleglycerol phosphate <=> Indole + D-Glyceraldehyde 3-phosphate (R02340, EC 4.2.1.20). Catalysed by tryptophan synthase alpha chain: DZC78_13760; tryptophan synthase beta chain: trpB.
- Acetate <=> Acetyl-CoA. ATP + Acetate + CoA <=> AMP + Diphosphate + Acetyl-CoA (R00235, EC 6.2.1.1). Catalysed by acetyl-CoA synthetase: acs (DZC78_03590).
- 5,10-Methylenetetrahydrofolate <=> 5-Methyltetrahydrofolate. 5-Methyltetrahydrofolate + NAD+ <=> 5,10-Methylenetetrahydrofolate + NADH + H+ (R07168, EC 1.5.1.54). Catalysed by methylenetetrahydrofolate reductase (NADH): metF (DZC78_12745).
- 2-Oxo-3-hydroxy-4-phosphobutanoate <=> O-Phospho-4-hydroxy-L-threonine. O-Phospho-4-hydroxy-L-threonine + 2-Oxoglutarate <=> 2-Oxo-3-hydroxy-4-phosphobutanoate + L-Glutamate (R05085, EC 2.6.1.52). Catalysed by phosphoserine aminotransferase: DZC78_01625.
- 3-Amino-2-oxopropyl phosphate <=> Pyridoxine phosphate. 3-Amino-2-oxopropyl phosphate + 1-Deoxy-D-xylulose 5-phosphate <=> Pyridoxine phosphate + Orthophosphate + 2 H2O (R05838, EC 2.6.99.2). Catalysed by pyridoxine 5-phosphate synthase: DZC78_07965.
- Pyridoxine phosphate <=> Pyridoxal phosphate. Pyridoxine phosphate + Oxygen <=> Hydrogen peroxide + Pyridoxal phosphate (R00278, EC 1.4.3.5). Catalysed by pyridoxamine 5'-phosphate oxidase: pdxH (DZC78_01385).
- IMP <=> Inosine. IMP + H2O <=> Inosine + Orthophosphate (R01126, EC 3.1.3.5). Catalysed by 5'-nucleotidase: DZC78_00075; 5'/3'-nucleotidase: surE.
- AMP <=> Adenosine. AMP + H2O <=> Adenosine + Orthophosphate (R00183, EC 3.1.3.5). Catalysed by 5'-nucleotidase: DZC78_00075; 5'/3'-nucleotidase: surE.
- Inosine <=> Hypoxanthine. Inosine + Orthophosphate <=> Hypoxanthine + alpha-D-Ribose 1-phosphate (R01863, EC 2.4.2.1). Catalysed by purine-nucleoside phosphorylase: DZC78_12315; purine-nucleoside phosphorylase: deoD.
- Thiamin monophosphate <=> Thiamine. Thiamin monophosphate + H2O <=> Thiamine + Orthophosphate (R02135, EC 3.1.3.100). Catalysed by ribosome biogenesis GTPase / thiamine phosphate phosphatase: rsgA (DZC78_12840).
- 2-trans,6-trans-Farnesal <=> Farnesoic acid. 2-trans,6-trans-Farnesal + NAD+ + H2O <=> Farnesoic acid + NADH + H+ (R08146, EC 1.2.1.3). Catalysed by aldehyde dehydrogenase (NAD+): DZC78_01300.
- L-Threonine <=> 2-Oxobutanoate. L-Threonine <=> 2-Oxobutanoate + Ammonia (R00996, EC 4.3.1.19). Catalysed by threonine dehydratase: DZC78_09890.
- 7,8-Dihydroneopterin 3'-triphosphate <=> 6-Pyruvoyltetrahydropterin. 7,8-Dihydroneopterin 3'-triphosphate <=> 6-Pyruvoyltetrahydropterin + Triphosphate (R04286, EC 4.2.3.12). Catalysed by 6-pyruvoyltetrahydropterin/6-carboxytetrahydropterin synthase: DZC78_09600, DZC78_14215.
- L-Serine <=> O-Acetyl-L-serine. L-Serine + Acetyl-CoA <=> O-Acetyl-L-serine + CoA (R00586, EC 2.3.1.30). Catalysed by serine O-acetyltransferase: DZC78_12795, DZC78_14840.
- N-Acetyl-D-mannosamine 6-phosphate <=> N-Acetylneuraminate 9-phosphate. N-Acetylneuraminate 9-phosphate + Orthophosphate <=> N-Acetyl-D-mannosamine 6-phosphate + Phosphoenolpyruvate + H2O (R04435, EC 2.5.1.56). Catalysed by N-acetylneuraminate synthase: DZC78_14805.
- Ammonia <=> L-Glutamine. ATP + L-Glutamate + Ammonia <=> ADP + Orthophosphate + L-Glutamine (R00253, EC 6.3.1.2). Catalysed by glutamine synthetase: DZC78_06355, DZC78_06360.
- (2R)-3-Sulfolactate <=> 3-Sulfopyruvate. (2R)-3-Sulfolactate + NAD+ <=> 3-Sulfopyruvate + NADH + H+ (R07136, EC 1.1.1.37). Catalysed by malate dehydrogenase: DZC78_06655.
- N-Acetylornithine <=> L-Ornithine. N-Acetylornithine + H2O <=> Acetate + L-Ornithine (R00669, EC 3.5.1.16). Catalysed by acetylornithine deacetylase: DZC78_09850.
- 3-Dehydrosphinganine <=> Sphinganine. Sphinganine + NADP+ <=> 3-Dehydrosphinganine + NADPH + H+ (R02978, EC 1.1.1.102). Catalysed by 3-dehydrosphinganine reductase: DZC78_00440.
- 5-Carboxymethyl-2-hydroxymuconate <=> 5-Carboxy-2-oxohept-3-enedioate (R04379, EC 5.3.3.10). Catalysed by 5-carboxymethyl-2-hydroxymuconate isomerase: DZC78_10840.
- L-Serine <=> Pyruvate. L-Serine <=> Pyruvate + Ammonia (R00220, EC 4.3.1.17, 4.3.1.19). Catalysed by L-serine dehydratase: DZC78_01320; threonine dehydratase: DZC78_09890.
- 3-Aminopropanal <=> beta-Alanine. 3-Aminopropanal + NAD+ + H2O <=> beta-Alanine + NADH + H+ (R00904, EC 1.2.1.3). Catalysed by aldehyde dehydrogenase (NAD+): DZC78_01300.
- L-Histidine <=> Hercynine. L-Histidine + 3 S-Adenosyl-L-methionine + H+ <=> Hercynine + 3 S-Adenosyl-L-homocysteine (R01169, EC 2.1.1.44). Catalysed by L-histidine Nalpha-methyltransferase: DZC78_03490.
- UDP-2-acetamido-2-deoxy-alpha-D-ribo-hex-3-uluronate <=> UDP-2-acetamido-3-amino-2,3-dideoxy-alpha-D-glucuronate. UDP-2-acetamido-2-deoxy-alpha-D-ribo-hex-3-uluronate + L-Glutamate <=> UDP-2-acetamido-3-amino-2,3-dideoxy-alpha-D-glucuronate + 2-Oxoglutarate (R10141, EC 2.6.1.98). Catalysed by UDP-2-acetamido-2-deoxy-ribo-hexuluronate aminotransferase: DZC78_07775.
- N4-Acetylaminobutanal <=> 4-Acetamidobutanoate. N4-Acetylaminobutanal + NAD+ + H2O <=> 4-Acetamidobutanoate + NADH + H+ (R05050, EC 1.2.1.3). Catalysed by aldehyde dehydrogenase (NAD+): DZC78_01300.
- L-Tyrosine <=> 3,4-Dihydroxy-L-phenylalanine. L-Tyrosine + Oxygen <=> 3,4-Dihydroxy-L-phenylalanine + H2O (R00731, EC 1.14.18.1). Catalysed by tyrosinase: DZC78_02650.
- (S)-Malate <=> Pyruvate + CO2. (S)-Malate + NADP+ <=> Pyruvate + CO2 + NADPH + H+ (R00216, EC 1.1.1.40). Catalysed by malate dehydrogenase (oxaloacetate-decarboxylating)(NADP+): DZC78_08160.
- UDP-alpha-D-galactose <=> UDP-glucose. UDP-glucose <=> UDP-alpha-D-galactose (R00291, EC 5.1.3.2). Catalysed by UDP-glucose 4-epimerase: galE (DZC78_07770).
- 1-Acyl-sn-glycerol 3-phosphate <=> Phosphatidate. Phosphatidate + CoA <=> 1-Acyl-sn-glycerol 3-phosphate + Acyl-CoA (R02241, EC 2.3.1.51). Catalysed by 1-acyl-sn-glycerol-3-phosphate acyltransferase: DZC78_10715, DZC78_10930.
- 2,5-Dioxopentanoate <=> 2-Oxoglutarate. 2,5-Dioxopentanoate + NADP+ + H2O <=> 2-Oxoglutarate + NADPH + H+ (R00264, EC 1.2.1.3). Catalysed by aldehyde dehydrogenase (NAD+): DZC78_01300.
- Canthaxanthin <=> Phoenicoxanthin. Canthaxanthin + 2 Reduced ferredoxin + H+ + Oxygen <=> Phoenicoxanthin + 2 Oxidized ferredoxin + H2O (R07568, EC 1.14.15.24). Catalysed by beta-carotene 3-hydroxylase: DZC78_15170.
- Phoenicoxanthin <=> Astaxanthin. Phoenicoxanthin + 2 Reduced ferredoxin + H+ + Oxygen <=> Astaxanthin + 2 Oxidized ferredoxin + H2O (R07572, EC 1.14.15.24). Catalysed by beta-carotene 3-hydroxylase: DZC78_15170.
- 1,6-Anhydro-N-acetyl-beta-muramate <=> N-Acetylmuramic acid 6-phosphate. ATP + 1,6-Anhydro-N-acetyl-beta-muramate + H2O <=> ADP + N-Acetylmuramic acid 6-phosphate (R12755, EC 2.7.1.170). Catalysed by anhydro-N-acetylmuramic acid kinase: DZC78_07350.
- Prephenate <=> 3-(4-Hydroxyphenyl)pyruvate. Prephenate + NAD+ <=> 3-(4-Hydroxyphenyl)pyruvate + CO2 + NADH + H+ (R01728, EC 1.3.1.12). Catalysed by prephenate dehydrogenase: DZC78_12830.
- Succinate semialdehyde <=> Succinate. Succinate semialdehyde + NAD+ + H2O <=> Succinate + NADH + H+ (R00713, EC 1.2.1.16). Catalysed by succinate-semialdehyde dehydrogenase / glutarate-semialdehyde dehydrogenase: DZC78_01965, DZC78_05820.
- Succinate semialdehyde <=> Succinate. Succinate semialdehyde + NADP+ + H2O <=> Succinate + NADPH + H+ (R00714, EC 1.2.1.16, 1.2.1.79). Catalysed by succinate-semialdehyde dehydrogenase / glutarate-semialdehyde dehydrogenase: DZC78_01965, DZC78_05820.
- alpha-D-Glucose 6-phosphate <=> D-Glucose 1-phosphate. D-Glucose 1-phosphate <=> alpha-D-Glucose 6-phosphate (R00959, EC 5.4.2.2). Catalysed by phosphoglucomutase: DZC78_05170.
- L-Arogenate <=> L-Phenylalanine. L-Arogenate <=> L-Phenylalanine + H2O + CO2 (R00691, EC 4.2.1.51). Catalysed by prephenate dehydratase: DZC78_12820.
- L-Glutamate 5-semialdehyde <=> L-Glutamate. L-Glutamate 5-semialdehyde + NADP+ + H2O <=> L-Glutamate + NADPH + H+ (R13148, EC 1.2.1.88). Catalysed by 1-pyrroline-5-carboxylate dehydrogenase: pruA (DZC78_07720).
- GDP-4-dehydro-6-deoxy-D-mannose <=> GDP-4-dehydro-3,6-dideoxy-alpha-D-mannose. GDP-4-dehydro-6-deoxy-D-mannose + L-Glutamate <=> GDP-4-dehydro-3,6-dideoxy-alpha-D-mannose + 2-Oxoglutarate + Ammonia (R11409, EC 4.2.1.168). Catalysed by GDP-4-dehydro-6-deoxy-alpha-D-mannose 3-dehydratase: DZC78_10410.
- D-Glucose 1-phosphate <=> D-Glucose 6-phosphate (R08639, EC 5.4.2.2). Catalysed by phosphoglucomutase: DZC78_05170.
- Hexadecanoic acid <=> Palmitoyl-CoA. ATP + Hexadecanoic acid + CoA <=> AMP + Palmitoyl-CoA + Diphosphate (R01280, EC 6.2.1.3). Catalysed by long-chain-fatty-acid---CoA ligase: DZC78_05260.
- D-Ribose 5-phosphate <=> 5-Phospho-alpha-D-ribose 1-diphosphate. ATP + D-Ribose 5-phosphate <=> AMP + 5-Phospho-alpha-D-ribose 1-diphosphate (R01049, EC 2.7.6.1). Catalysed by ribose-phosphate pyrophosphokinase: DZC78_02765, DZC78_11905.
- 2-Oxoadipate <=> Glutaryl-CoA. 2-Oxoadipate + CoA + NAD+ <=> Glutaryl-CoA + CO2 + NADH + H+ (R01933, EC 1.2.1.-). Catalysed by dihydrolipoyl dehydrogenase: lpdA; 2-oxoglutarate dehydrogenase E2 component (dihydrolipoamide succinyltransferase): DZC78_12105, DZC78_14660.
- 4,4'-Diaponeurosporenic acid <=> Glucosyl-4,4'-diaponeurosporenoate (R07655, EC 2.4.1.-). Catalysed by 4,4'-diaponeurosporenoate glycosyltransferase: DZC78_08610.
